Path2Models BMID000000141650: Aminoacyl-tRNA biosynthesis
Organism: Cyanothece sp. (strain PCC 8801)
26 reactions and 49 genes.
The model assigns no subsystems; reactions are grouped by the KEGG pathway of their KEGG reaction, so a group may be only a fragment of its pathway. Arrows are two-way because the pipeline did not curate directions.

reaction | equation | compartment | EC | gene rule | PMID
10-Formyltetrahydrofolate:L-methionyl-tRNA N-formyltransferase | (6S)-5,6,7,8-tetrahydrofolate + N-formylmethionyl-tRNA(fMet) ⇌ 10-formyltetrahydrofolate(2-) + Met-tRNA(Met) | intracellular | 2.1.2.9 | PCC8801_1548 | -
L-Methionine:tRNAMet ligase (AMP-forming) | H(+) + diphosphate(3-) + AMP + Met-tRNA(Met) ⇌ ATP + L-methionine zwitterion + tRNA(Met) | intracellular | 6.1.1.10 | PCC8801_3992 or MetaCyc_GHLK_4042_MONOMER | -
L-Cysteine:tRNA(Cys) ligase (AMP-forming) | H(+) + ATP + L-cysteine zwitterion + tRNA(Cys) ⇌ diphosphate(3-) + AMP + L-cysteinyl-tRNA(Cys) | intracellular | 6.1.1.16 | PCC8801_0458 or MetaCyc_GHLK_462_MONOMER | -
L-glutamate:tRNA(Glu) ligase (AMP-forming) | ATP + L-glutamate + tRNA(Glu) ⇌ diphosphate(3-) + AMP + L-glutamyl-tRNA(Glu) | intracellular | 6.1.1.17, 6.1.1.24 | PCC8801_2309 or MetaCyc_GHLK_2328_MONOMER | -
Glu-tRNA(Gln):L-glutamine amido-ligase(ADP-forming) | H2O + ATP + L-glutamine zwitterion + L-glutamyl-tRNA(Glu) ⇌ 2 H(+) + ADP + L-glutamate + Gln-tRNA(Gln) + phosphate | intracellular | 6.3.5.7 | PCC8801_1161 or PCC8801_2152 or PCC8801_3501 or MetaCyc_GHLK_1170_MONOMER or MetaCyc_GHLK_2169_MONOMER | -
L-Glutamine:tRNA(Gln) ligase (AMP-forming) | H(+) + diphosphate(3-) + AMP + Gln-tRNA(Gln) ⇌ ATP + L-glutamine zwitterion + tRNA(Gln) | intracellular | 6.1.1.18 | - | -
Asp-tRNA(Asn):L-glutamine amido-ligase (ADP-forming) | H2O + ATP + L-glutamine zwitterion + L-aspartyl-tRNA(Asn) ⇌ 2 H(+) + ADP + L-glutamate + Asn-tRNA(Asn) + phosphate | intracellular | 6.3.5.6 | PCC8801_1161 or PCC8801_2152 or PCC8801_3501 or MetaCyc_GHLK_2169_MONOMER | -
L-Asparagine:tRNA(Asn) ligase (AMP-forming) | H(+) + diphosphate(3-) + AMP + Asn-tRNA(Asn) ⇌ L-asparagine zwitterion + ATP + tRNA(Asn) | intracellular | 6.1.1.22 | PCC8801_3170 or MetaCyc_GHLK_3208_MONOMER | -
L-Aspartate:tRNAAsp ligase (AMP-forming) | ATP + L-aspartate(1-) + tRNA(Asn) ⇌ diphosphate(3-) + AMP + L-aspartyl-tRNA(Asn) | intracellular | 6.1.1.-, 6.1.1.23 | MetaCyc_GHLK_3208_MONOMER | -
L-Aspartate:tRNA(Asp) ligase (AMP-forming) | ATP + L-aspartate(1-) + tRNA(Asp) ⇌ diphosphate(3-) + AMP + L-aspartyl-tRNA(Asn) | intracellular | 6.1.1.12, 6.1.1.23 | PCC8801_1822 or MetaCyc_GHLK_1836_MONOMER | -
L-Isoleucine:tRNA(Ile) ligase (AMP-forming) | H(+) + diphosphate(3-) + AMP + L-isoleucyl-tRNA(Ile) ⇌ L-isoleucine zwitterion + ATP + tRNA(Ile) | intracellular | 6.1.1.5 | PCC8801_2707 or MetaCyc_GHLK_2738_MONOMER | -
L-Histidine:tRNA(His) ligase (AMP-forming) | H(+) + diphosphate(3-) + AMP + L-histidyl-tRNA(His) ⇌ L-histidine zwitterion + ATP + tRNA(His) | intracellular | 6.1.1.21 | PCC8801_1184 or MetaCyc_GHLK_1193_MONOMER or MetaCyc_GHLK_1364_MONOMER | -
L-Phenylalanine:tRNA(Ala) ligase (AMP-forming) | H(+) + diphosphate(3-) + AMP + L-phenylalanyl-tRNA(Phe) ⇌ ATP + tRNA(Phe) + L-phenylalanine | intracellular | 6.1.1.20 | PCC8801_2833 or PCC8801_3637 or MetaCyc_GHLK_3679_MONOMER or MetaCyc_GHLK_2864_MONOMER | -
L-Arginine:tRNA(Arg) ligase (AMP-forming) | 2 H(+) + diphosphate(3-) + AMP + Arg-tRNA(Arg) ⇌ ATP + L-argininium(1+) + tRNA(Arg) | intracellular | 6.1.1.19 | PCC8801_0525 or MetaCyc_GHLK_529_MONOMER | -
glycine:tRNA(Gly) ligase (AMP-forming) | H(+) + diphosphate(3-) + AMP + glycyl-tRNA(Gly) ⇌ glycine + ATP + tRNA(Gly) | intracellular | 6.1.1.14 | PCC8801_2337 or PCC8801_3426 or MetaCyc_GHLK_2356_MONOMER or MetaCyc_GHLK_3467_MONOMER | -
L-Serine:tRNA(Ser) ligase (AMP-forming) | H(+) + diphosphate(3-) + AMP + L-seryl-tRNA(Ser) ⇌ ATP + L-serine + tRNA(Ser) | intracellular | 6.1.1.11 | PCC8801_3186 or MetaCyc_GHLK_3224_MONOMER | -
L-serine:tRNASec ligase (AMP-forming) | H(+) + ATP + L-serine + tRNA(Sec) ⇌ diphosphate(3-) + AMP + L-seryl-tRNA(Sec) | intracellular | 6.1.1.11 | PCC8801_3186 or MetaCyc_GHLK_3224_MONOMER | -
L-Valine:tRNAVal ligase (AMP-forming) | H(+) + diphosphate(3-) + AMP + L-valyl-tRNA(Val) ⇌ L-valine zwitterion + ATP + tRNA(Val) | intracellular | 6.1.1.9 | PCC8801_0678 or MetaCyc_GHLK_682_MONOMER | -
L-Alanine:tRNA(Ala) ligase (AMP-forming) | H(+) + diphosphate(3-) + AMP + Ala-tRNA(Ala) ⇌ ATP + L-alanine zwitterion + tRNA(Ala) | intracellular | 6.1.1.7 | PCC8801_1423 or MetaCyc_GHLK_1433_MONOMER | -
L-Lysine:tRNALys ligase (AMP-forming) | H(+) + ATP + L-lysinium(1+) + MNXM95609 ⇌ diphosphate(3-) + AMP + L-lysyl-tRNA(Lys) | intracellular | 6.1.1.6 | PCC8801_0856 or MetaCyc_GHLK_862_MONOMER | -
L-Leucine:tRNA(Leu) ligase (AMP-forming) | H(+) + diphosphate(3-) + AMP + Leu-tRNA(Leu) ⇌ L-leucine zwitterion + ATP + tRNA(Leu) | intracellular | 6.1.1.4 | PCC8801_3236 or MetaCyc_GHLK_3275_MONOMER | -
L-Threonine:tRNA(Thr) ligase (AMP-forming) | H(+) + diphosphate(3-) + AMP + L-threonyl-tRNA(Thr) ⇌ L-threonine zwitterion + ATP + tRNA(Thr) | intracellular | 6.1.1.3 | PCC8801_0731 or MetaCyc_GHLK_736_MONOMER | -
L-Tryptophan -tRNA(Trp) ligase (AMP-forming) | H(+) + diphosphate(3-) + AMP + L-tryptophyl-tRNA(Trp) ⇌ ATP + tRNA(Trp) + L-tryptophan zwitterion | intracellular | 6.1.1.2 | PCC8801_2051 or MetaCyc_GHLK_2066_MONOMER | -
L-Tyrosine:tRNA(Tyr) ligase (AMP-forming) | H(+) + diphosphate(3-) + AMP + L-tyrosyl-tRNA(Tyr) ⇌ ATP + L-tyrosine zwitterion + tRNA(Tyr) | intracellular | 6.1.1.1 | PCC8801_2901 or MetaCyc_GHLK_2933_MONOMER | -
L-proline:tRNA(Pro) ligase (AMP-forming) | H(+) + diphosphate(3-) + AMP + L-prolyl-tRNA(Pro) ⇌ L-proline + ATP + tRNA(Pro) | intracellular | 6.1.1.15 | PCC8801_3553 or MetaCyc_GHLK_3594_MONOMER | -
L-Glutamate:tRNA(Gln) ligase (AMP-forming) | H(+) + ATP + tRNA(Gln) + L-glutamate ⇌ diphosphate(3-) + AMP + L-glutamyl-tRNA(Glu) | intracellular | 6.1.1.24 | MetaCyc_GHLK_2328_MONOMER | -

Genes: PCC8801_1548, PCC8801_2309, MetaCyc_GHLK_2328_MONOMER, PCC8801_2707, MetaCyc_GHLK_2738_MONOMER, PCC8801_3170, MetaCyc_GHLK_3208_MONOMER, PCC8801_1184, MetaCyc_GHLK_1193_MONOMER, MetaCyc_GHLK_1364_MONOMER, PCC8801_2833, PCC8801_3637, MetaCyc_GHLK_3679_MONOMER, MetaCyc_GHLK_2864_MONOMER, PCC8801_0525, MetaCyc_GHLK_529_MONOMER, PCC8801_0458, MetaCyc_GHLK_462_MONOMER, PCC8801_2337, PCC8801_3426, MetaCyc_GHLK_2356_MONOMER, MetaCyc_GHLK_3467_MONOMER, PCC8801_1822, MetaCyc_GHLK_1836_MONOMER, PCC8801_3186, MetaCyc_GHLK_3224_MONOMER, PCC8801_3992, MetaCyc_GHLK_4042_MONOMER, PCC8801_0678, MetaCyc_GHLK_682_MONOMER, PCC8801_1423, MetaCyc_GHLK_1433_MONOMER, PCC8801_0856, MetaCyc_GHLK_862_MONOMER, PCC8801_3236, MetaCyc_GHLK_3275_MONOMER, PCC8801_0731, MetaCyc_GHLK_736_MONOMER, PCC8801_2051, MetaCyc_GHLK_2066_MONOMER, PCC8801_2901, MetaCyc_GHLK_2933_MONOMER, PCC8801_3553, MetaCyc_GHLK_3594_MONOMER, PCC8801_1161, PCC8801_2152, PCC8801_3501, MetaCyc_GHLK_1170_MONOMER, MetaCyc_GHLK_2169_MONOMER